iCHO3K_cho_generic (LewisLabUCSD/iCHO3K): N-GLYCAN METABOLISM (part 1 of 2)
Organism: an organism or community that the file does not name
185 reactions and 100 genes.

1. alpha-mannosidase
   2 h2o + (alpha-d-mannosyl)2-beta-d-mannosyl-n-acetylglucosamine => 2 d-mannose + beta-1,4-mannose-n-acetylglucosamine  (cytosol)
   Genes: 100761822

2. UDP-GlcNAc:betaGal beta-1,3-N-acetylglucosaminyltransferase 3, Golgi apparatus
   udpgalactose + d-galactosyl-n-acylsphingosine => proton + udp c9h11n2o12p2 + digalactosylceramide  (Golgi apparatus)
   Genes: 100770462

3. endo-beta-N-acetylglucosaminidase
   h2o + de-fuc form of pa6 (w/o peptide linkage) => n-acetyl-d-glucosamine + de-fuc, reducing glcnac removed form of pa6 (w/o peptide linkage)  (cytosol)
   Genes: 100754028

4. sialidase
   2 h2o + de-fuc, reducing glcnac removed form of pa6 (w/o peptide linkage) => 2 n-acetylneuraminate + de-fuc, reducing glcnac removed, de-sia form of pa6 (w/o peptide linkage)  (cytosol)
   Genes: 100689301 or 100689090 or 100774175

5. endo-beta-N-acetylglucosaminidase
   h2o + n2m2nmasn (w/o peptide linkage) => n-acetyl-d-glucosamine + reducing glcnac removed form of n2m2nmasn (w/o peptide)  (cytosol)
   Genes: 100754028

6. alpha-fucosidase, extracellular
   h2o + pa6 => l-fucose + de-fuc form of pa6  (extracellular space)
   Genes: 100756134

7. alpha-fucosidase, lysosomal
   h2o + pa6 => l-fucose + de-fuc form of pa6  (lysosome)
   Genes: 100752441

8. glycosylasparaginase, lysosomal
   h2o + de-fuc form of pa6 => de-fuc form of pa6 (w/o peptide linkage) + protein-linked asparagine residue (n-glycosylation site)  (lysosome)
   Genes: 100754017

9. endo-beta-N-acetylglucosaminidase, lysosomal
   h2o + de-fuc form of pa6 (w/o peptide linkage) => n-acetyl-d-glucosamine + de-fuc, reducing glcnac removed form of pa6 (w/o peptide linkage)  (lysosome)

10. sialidase, lysosomal
   2 h2o + de-fuc, reducing glcnac removed form of pa6 (w/o peptide linkage) => de-fuc, reducing glcnac removed, de-sia form of pa6 (w/o peptide linkage) + 2 n-acetylneuraminate  (lysosome)
   Genes: 100753973 and 100767446 and 100689373 and 100772055

11. beta-galactosidase, lysosomal
   2 h2o + de-fuc, reducing glcnac removed, de-sia form of pa6 (w/o peptide linkage) => de-fuc, reducing glcnac removed, de-sia, de-gal form of pa6 (w/o peptide linkage) + 2 d-galactose  (lysosome)
   Genes: (100753973 and 100767446 and 100772055) or (100767446 and 100772055)

12. beta-N-acetylhexosaminidase, lysosomal
   2 h2o + de-fuc, reducing glcnac removed, de-sia, de-gal form of pa6 (w/o peptide linkage) => 2 n-acetyl-d-glucosamine + (alpha-d-mannosyl)2-beta-d-mannosyl-n-acetylglucosamine  (lysosome)
   Genes: 100756663 or 100756951 or 100766960 or 100750552 or 100773287

13. alpha-mannosidase, lysosomal
   2 h2o + (alpha-d-mannosyl)2-beta-d-mannosyl-n-acetylglucosamine => 2 d-mannose + beta-1,4-mannose-n-acetylglucosamine  (lysosome)
   Genes: 100766505 or 100770115

14. beta-mannosidase, lysosomal
   h2o + beta-1,4-mannose-n-acetylglucosamine => n-acetyl-d-glucosamine + d-mannose  (lysosome)
   Genes: 103158768 or 103159932

15. glycosylasparaginase, lysosomal
   h2o + n-acetyl-beta-d-glucosaminyl-1,2-alpha-d-mannosyl-1,3-(n-acetyl-beta-d-glucosaminyl-1,2-alpha-d-mannosyl-1,6)-(n-acetyl-beta-d-glucosaminyl-1,4)-beta-d-mannosyl-1,4-n-acetyl-beta-d-glucosaminyl-r => n2m2nmasn (w/o peptide linkage) + protein-linked asparagine residue (n-glycosylation site)  (lysosome)
   Genes: 100754017

16. endo-beta-N-acetylglucosaminidase, lysosomal
   h2o + n2m2nmasn (w/o peptide linkage) => n-acetyl-d-glucosamine + reducing glcnac removed form of n2m2nmasn (w/o peptide)  (lysosome)

17. beta-N-acetylhexosaminidase, lysosomal
   3 h2o + reducing glcnac removed form of n2m2nmasn (w/o peptide) => 3 n-acetyl-d-glucosamine + (alpha-d-mannosyl)2-beta-d-mannosyl-n-acetylglucosamine  (lysosome)
   Genes: 100756663 or 100756951 or 100766960 or 100750552 or 100773287

18. Glutamine synthetase (uaaGgla), EC 6.3.1.2, 6.3.5.-
   atp c10h12n5o13p3 + ammonium + undecaprenyl-diphospho-n-acetylmuramoyl-(n-acetylglucosamine)-l-alanyl-gamma-d-glutamyl-l-lysyl-d-alanyl-d-alanine <=> proton + phosphate + adp c10h12n5o10p2 + undecaprenyl-diphospho-n-acetylmuramoyl-(n-acetylglucosamine)-l-alanyl-d-isoglutaminyl-l-lysyl-d-alanyl-d-alanine  (cytosol)
   Genes: 100689337

19. Mannosyl (Alpha-1,6-)-Glycoprotein Beta-1,6-N-Acetyl-Glucosaminyltransferase
   udp-n-acetyl-d-glucosamine + nmser => udp c9h11n2o12p2 + n2mser  (Golgi apparatus)
   Genes: 100771275

20. CMP-N-acetylneuraminate:beta-D-galactosyl-(1->4)-N-acetyl-beta-D-glucosamine alpha-(2->6)-N-acetylneuraminyltransferase
   cmp-n-acetylneuraminate + galactosyl, n-acetylglucosaminyl, fucosyl-polypeptide => cmp c9h12n3o8p + n-acetylneuraminate, galactosyl, n-acetylglucosaminyl, fucosyl-polypeptide  (Golgi apparatus)
   Genes: 100689389 or 100763756

21. GDPmannose:chitobiosyldiphosphodolichol beta-D-mannosyltransferase (CHO)
   n,n'-diacetylchitobiosyldiphosphodolichol + gdp-d-mannose => proton + gdp c10h12n5o11p2 + beta-d-mannosyldiacetylchitobiosyldiphosphodolichol  (cytosol)
   Genes: 100773731

22. Glycolipid 1,3-alpha-D-mannosyltransferase (CHO)
   gdp-d-mannose + beta-d-mannosyldiacetylchitobiosyldiphosphodolichol => proton + gdp c10h12n5o11p2 + alpha-d-mannosyl-beta-d-mannosyl-diacylchitobiosyldiphosphodolichol  (cytosol)
   Genes: 100768412

23. Glycolipid 1,6-alpha-D-mannosyltransferase (CHO)
   gdp-d-mannose + alpha-d-mannosyl-beta-d-mannosyl-diacylchitobiosyldiphosphodolichol => proton + gdp c10h12n5o11p2 + (alpha-d-mannosyl)2-beta-d-mannosyl-diacetylchitobiosyldiphosphodolichol  (cytosol)

24. Glycolipid 1,2-alpha-D-mannosyltransferase
   gdp-d-mannose + (alpha-d-mannosyl)2-beta-d-mannosyl-diacetylchitobiosyldiphosphodolichol => proton + gdp c10h12n5o11p2 + (alpha-d-mannosyl)3-beta-d-mannosyl-diacetylchitodiphosphodolichol  (cytosol)
   Genes: 100771009 or 100765573

25. Glycolipid 1,2-alpha-D-mannosyltransferase
   gdp-d-mannose + (alpha-d-mannosyl)3-beta-d-mannosyl-diacetylchitodiphosphodolichol => proton + gdp c10h12n5o11p2 + (alpha-d-mannosyl)4-beta-d-mannosyl-diacetylchitobiosyldiphosphodolichol  (cytosol)
   Genes: 100771009 or 100765573

26. GAUGE-R06128
   gdp-d-mannose + (glcnac)2 (man)4 (pp-dol)1 <=> gdp c10h12n5o11p2 + (alpha-d-mannosyl)4-beta-d-mannosyl-diacetylchitobiosyldiphosphodolichol  (cytosol)

27. m4mpdol flippase
   (alpha-d-mannosyl)4-beta-d-mannosyl-diacetylchitobiosyldiphosphodolichol [cytosol] => (alpha-d-mannosyl)4-beta-d-mannosyl-diacetylchitobiosyldiphosphodolichol [endoplasmic reticulum]
   Genes: 100774638

28. dolichyl-phosphate-mannose-glycolipid alpha-mannosyltransferase (CHO)
   dolichyl phosphate d-mannose + (alpha-d-mannosyl)4-beta-d-mannosyl-diacetylchitobiosyldiphosphodolichol => proton + dolichyl phosphate(2-) + (alpha-d-mannosyl)5-beta-d-mannosyl-diacetylchitobiosyldiphosphodolichol  (endoplasmic reticulum)
   Genes: 100772003

29. dolichol phosphate flippase (CHO)
   dolichyl phosphate(2-) [endoplasmic reticulum] => dolichyl phosphate(2-) [cytosol]

30. Dolichyl-phosphate D-mannosyltransferase (CHO)
   gdp-d-mannose + dolichyl phosphate(2-) => gdp c10h12n5o11p2 + dolichyl phosphate d-mannose  (cytosol)
   Genes: 100689451 and 100689294 and 100689420

31. dolichol-phosphate mannose flippase (CHO)
   dolichyl phosphate d-mannose [cytosol] => dolichyl phosphate d-mannose [endoplasmic reticulum]

32. dolichyl-phosphate-mannose-glycolipid alpha-mannosyltransferase (CHO)
   dolichyl phosphate d-mannose + (alpha-d-mannosyl)5-beta-d-mannosyl-diacetylchitobiosyldiphosphodolichol => proton + dolichyl phosphate(2-) + (alpha-d-mannosyl)6-beta-d-mannosyl-diacetylchitobiosyldiphosphodolichol  (endoplasmic reticulum)
   Genes: 100755062

33. Dolichol-phosphate phosphohydrolase, human (CHO)
   h2o + dolichyl phosphate(2-) => phosphate + Dolichol  (endoplasmic reticulum)

34. dolichol diffusion, human (CHO)
   Dolichol [endoplasmic reticulum] <=> Dolichol [cytosol]

35. Dolichol kinase, EC 2.7.1.108
   ctp c9h12n3o14p3 + Dolichol => proton + cdp c9h12n3o11p2 + dolichyl phosphate(2-)  (cytosol)
   Genes: 100768385

36. UDP-GlcNAc:dolichol-phosphate GlcNAc phosphotransferase (CHO)
   dolichyl phosphate(2-) + udp-n-acetyl-d-glucosamine => ump c9h11n2o9p + n-acetyl-d-glucosaminyldiphosphodolichol  (cytosol)
   Genes: 100689054

37. UDP-GlcNAc:N-acetyl-D-glucosaminyl diphosphodolichol N-acetyl-D-glucosaminyltransferase
   udp-n-acetyl-d-glucosamine + n-acetyl-d-glucosaminyldiphosphodolichol => proton + udp c9h11n2o12p2 + n,n'-diacetylchitobiosyldiphosphodolichol  (cytosol)
   Genes: 100773644 and 100754023

38. UDPglucose:dolichyl-phosphate beta-D-glucosyltransferase (CHO), EC 2.4.1.117
   dolichyl phosphate(2-) + udpglucose => udp c9h11n2o12p2 + dolichyl beta-d-glucosyl phosphate  (cytosol)
   Genes: 100769679

39. Dolichyl beta-D-glucosyl phosphate flippase (CHO)
   dolichyl beta-d-glucosyl phosphate [cytosol] => dolichyl beta-d-glucosyl phosphate [endoplasmic reticulum]

40. Dolichyl-beta-D-glucosyl-phosphate dolichylphosphohydrolase (CHO)
   h2o + dolichyl beta-d-glucosyl phosphate => proton + d-glucose + dolichyl phosphate(2-)  (endoplasmic reticulum)

41. dolichyl-phosphate-glucose-glycolipid alpha-glucosyltransferase (CHO) G1M
   dolichyl beta-d-glucosyl phosphate + (alpha-d-mannosyl)8-beta-d-mannosyl-diacetylchitobiosyldiphosphodolichol => proton + dolichyl phosphate(2-) + alpha-d-glucosyl-(alpha-d-mannosyl)8-beta-d-mannosyl-diacetylchitobiosyldiphosphodolichol  (endoplasmic reticulum)
   Genes: 100753783

42. dolichyl-phosphate-glucose-glycolipid alpha-glucosyltransferase (CHO) G2M
   dolichyl beta-d-glucosyl phosphate + alpha-d-glucosyl-(alpha-d-mannosyl)8-beta-d-mannosyl-diacetylchitobiosyldiphosphodolichol => proton + dolichyl phosphate(2-) + (alpha-d-glucosyl)2-(alpha-d-mannosyl)8-beta-d-mannosyl-diacetylchitobiosyldiphosphodolichol  (endoplasmic reticulum)
   Genes: 100766150

43. dolichyl-phosphate-glucose-glycolipid alpha-glucosyltransferase (CHO) G3M
   dolichyl beta-d-glucosyl phosphate + (alpha-d-glucosyl)2-(alpha-d-mannosyl)8-beta-d-mannosyl-diacetylchitobiosyldiphosphodolichol => proton + (alpha-d-glucosyl)3-(alpha-d-mannosyl)8-beta-d-mannosyl-diacetylchitobiosyldiphosphodolichol + dolichyl phosphate(2-)  (endoplasmic reticulum)
   Genes: 100753866

44. Dolichyl-diphosphooligosaccharide:protein-L-asparagine oligopolysaccharidotransferase (CHO)
   protein-linked asparagine residue (n-glycosylation site) + (alpha-d-glucosyl)3-(alpha-d-mannosyl)8-beta-d-mannosyl-diacetylchitobiosyldiphosphodolichol => proton + dolichol diphosphate + (alpha-d-glucosyl)3-(alpha-d-mannosyl)8-beta-d-mannosyl-diacetylchitobiosyl-l-asparagine (protein)  (endoplasmic reticulum)
   Genes: 103158732 and 100755259 and 100767387 and 100762811 and 100759406 and 100765294 and 100751391 and 100752084

45. Dolichyl-diphosphate phosphohydrolase, human (CHO), EC 3.6.1.43
   h2o + dolichol diphosphate => proton + phosphate + dolichyl phosphate(2-)  (endoplasmic reticulum)
   Genes: 100761712

46. g3m8masn transport from endoplasmic reticulum to Golgi apparatus
   (alpha-d-glucosyl)3-(alpha-d-mannosyl)8-beta-d-mannosyl-diacetylchitobiosyl-l-asparagine (protein) [endoplasmic reticulum] => (alpha-d-glucosyl)3-(alpha-d-mannosyl)8-beta-d-mannosyl-diacetylchitobiosyl-l-asparagine (protein) [Golgi apparatus]

47. Endomannosidase (glc3man-producing), Golgi apparatus
   h2o + (alpha-d-glucosyl)3-(alpha-d-mannosyl)8-beta-d-mannosyl-diacetylchitobiosyl-l-asparagine (protein) => (alpha-d-mannosyl)7-beta-d-mannosyl-diacetylchitobiosyl-l-asparagine, isoform a (protein) + glucose-1,2-(2)[glucose-1,3]-mannose oligosaccharide  (Golgi apparatus)
   Genes: 100682532

48. mannosyl-oligosaccharide 1,2-alpha-mannosidase, Golgi apparatus
   h2o + (alpha-d-mannosyl)7-beta-d-mannosyl-diacetylchitobiosyl-l-asparagine, isoform a (protein) => d-mannose + (alpha-d-mannosyl)6-beta-d-mannosyl-diacetylchitobiosyl-l-asparagine (protein) a  (Golgi apparatus)
   Genes: 100761494

49. mannosyl-oligosaccharide 1,2-alpha-mannosidase, Golgi apparatus
   h2o + (alpha-d-mannosyl)6-beta-d-mannosyl-diacetylchitobiosyl-l-asparagine (protein) a => d-mannose + (alpha-d-mannosyl)5-beta-d-mannosyl-diacetylchitobiosyl-l-asparagine (protein) c  (Golgi apparatus)
   Genes: 100761494

50. mannosyl-oligosaccharide 1,2-alpha-mannosidase, Golgi apparatus
   h2o + (alpha-d-mannosyl)5-beta-d-mannosyl-diacetylchitobiosyl-l-asparagine (protein) c => d-mannose + (alpha-d-mannosyl)4-beta-d-mannosyl-diacetylchitobiosyl-l-asparagine (protein)  (Golgi apparatus)
   Genes: 100767553 or 100770527 or 100761494

51. alpha-1,3-mannosyl-glycoprotein 2-beta-N-acetylglucosaminyltransferase
   udp-n-acetyl-d-glucosamine + (alpha-d-mannosyl)4-beta-d-mannosyl-diacetylchitobiosyl-l-asparagine (protein) => proton + udp c9h11n2o12p2 + (n-acetyl-d-glucosaminyl-(alpha-d-mannosyl)4-beta-d-mannosyl-diacetylchitobiosyl)-l-asparagine (protein)  (Golgi apparatus)
   Genes: 100682529

52. F6T2g
   gdp-l-fucose + (n-acetyl-d-glucosaminyl-(alpha-d-mannosyl)4-beta-d-mannosyl-diacetylchitobiosyl)-l-asparagine (protein) => proton + gdp c10h12n5o11p2 + fnm4masn  (Golgi apparatus)
   Genes: 100751648

53. M1316M2g
   h2o + fnm4masn => fnm2masn + 2 d-mannose  (Golgi apparatus)
   Genes: 100757006

54. M16NT1g
   udp-n-acetyl-d-glucosamine + fnm2masn => proton + udp c9h11n2o12p2 + n4-{n-acetyl-beta-d-glucosaminyl-(1,2)-alpha-d-mannosyl-(1,3)-[n-acetyl-beta-d-glucosaminyl-(1,2)-alpha-d-mannosyl-(1,6)]-beta-d-mannosyl-(1,4)-n-acetyl-beta-d-glucosaminyl-(1,4)-[alpha-l-fucosyl-(1,6)]-n-acetyl-beta-d-glucosaminyl}asparagine  (Golgi apparatus)
   Genes: 100753385

55. beta-N-acetylglucosaminylglycopeptide beta-1,4-galactosyltransferase
   2 udpgalactose + n4-{n-acetyl-beta-d-glucosaminyl-(1,2)-alpha-d-mannosyl-(1,3)-[n-acetyl-beta-d-glucosaminyl-(1,2)-alpha-d-mannosyl-(1,6)]-beta-d-mannosyl-(1,4)-n-acetyl-beta-d-glucosaminyl-(1,4)-[alpha-l-fucosyl-(1,6)]-n-acetyl-beta-d-glucosaminyl}asparagine => 2 proton + 2 udp c9h11n2o12p2 + {[galactosyl-(1,4)-n-acetyl-glucosaminyl-(1,2)-mannosyl-(1,3)-],[n-acetyl-glucosaminyl-(1,2)-mannosyl-(1,6)-]mannosyl-(1,4)-n-acetyl-glucosaminyl-(1,4)-[fucosyl-(1,6)]-n-acetyl-glucosaminyl}asparagine  (Golgi apparatus)
   Genes: 100689430 or 100689346 or 100689434 or 100689347

56. beta-galactoside alpha-2,6-sialyltransferase
   2 cmp-n-acetylneuraminate + {[galactosyl-(1,4)-n-acetyl-glucosaminyl-(1,2)-mannosyl-(1,3)-],[n-acetyl-glucosaminyl-(1,2)-mannosyl-(1,6)-]mannosyl-(1,4)-n-acetyl-glucosaminyl-(1,4)-[fucosyl-(1,6)]-n-acetyl-glucosaminyl}asparagine => 2 proton + 2 cmp c9h12n3o8p + pa6  (Golgi apparatus)
   Genes: 100689389 or 100763756

57. M13N4T1g
   udp-n-acetyl-d-glucosamine + n4-{n-acetyl-beta-d-glucosaminyl-(1,2)-alpha-d-mannosyl-(1,3)-[n-acetyl-beta-d-glucosaminyl-(1,2)-alpha-d-mannosyl-(1,6)]-beta-d-mannosyl-(1,4)-n-acetyl-beta-d-glucosaminyl-(1,4)-[alpha-l-fucosyl-(1,6)]-n-acetyl-beta-d-glucosaminyl}asparagine => proton + udp c9h11n2o12p2 + fn3m2masn  (Golgi apparatus)
   Genes: 100768637 or 100766200 or 100774333

58. G14N4g
   3 udpgalactose + fn3m2masn => 3 proton + 3 udp c9h11n2o12p2 + l3fn3m2masn  (Golgi apparatus)
   Genes: 100689347 or 100689430 or 100689434 or 100689346 or 100689435 or 100689438

59. M13N14N3T2g
   udp-n-acetyl-d-glucosamine + l3fn3m2masn => proton + udp c9h11n2o12p2 + nl3fn3m2masn  (Golgi apparatus)
   Genes: 100773213 or 100769077 or 100768656 or 100760456 or 100766691

60. G14N9g
   udpgalactose + nl3fn3m2masn => proton + udp c9h11n2o12p2 + lnl3fn3m2masn  (Golgi apparatus)
   Genes: 100689347 or 100689430 or 100689434 or 100689346 or 100689435 or 100689438

61. S23TN10g
   3 cmp-n-acetylneuraminate + lnl3fn3m2masn => 3 proton + 3 cmp c9h12n3o8p + s3lnl3fn3m2masn  (Golgi apparatus)
   Genes: 100689187 or 100689440 or 100767717 or 113830645 or 100754088

62. S23TN5g
   3 cmp-n-acetylneuraminate + l3fn3m2masn => 3 proton + 3 cmp c9h12n3o8p + s3l3fn3m2masn  (Golgi apparatus)
   Genes: 100689187 or 100689440 or 100767717 or 113830645 or 100754088

63. M16N6T1g
   udp-n-acetyl-d-glucosamine + fn3m2masn => proton + udp c9h11n2o12p2 + fn4m2masn  (Golgi apparatus)
   Genes: 100760162 or 100771275

64. G14N6g
   4 udpgalactose + fn4m2masn => 4 proton + 4 udp c9h11n2o12p2 + l4fn4m2masn  (Golgi apparatus)
   Genes: 100689347 or 100689430 or 100689434 or 100689346 or 100689435 or 100689438

65. M13N14N3T4g
   udp-n-acetyl-d-glucosamine + l4fn4m2masn => proton + udp c9h11n2o12p2 + nbl4fn4m2masn  (Golgi apparatus)
   Genes: 100773213 or 100769077 or 100768656 or 100760456 or 100766691

66. G14N14g
   udpgalactose + nbl4fn4m2masn => proton + udp c9h11n2o12p2 + lnbl4fn4m2masn  (Golgi apparatus)
   Genes: 100689347 or 100689430 or 100689434 or 100689346 or 100689435 or 100689438

67. S23TN15g
   4 cmp-n-acetylneuraminate + lnbl4fn4m2masn => 4 proton + 4 cmp c9h12n3o8p + s4lnbl4fn4m2masn  (Golgi apparatus)
   Genes: 100689187 or 100689440 or 100767717 or 113830645 or 100754088

68. M1613N1614N3T2g
   2 udp-n-acetyl-d-glucosamine + l4fn4m2masn => 2 proton + 2 udp c9h11n2o12p2 + n2bdl4fn4m2masn  (Golgi apparatus)
   Genes: 100773213 or 100769077 or 100768656 or 100760456 or 100766691

69. G14N18g
   2 udpgalactose + n2bdl4fn4m2masn => 2 proton + 2 udp c9h11n2o12p2 + l2n2bdl4fn4m2masn  (Golgi apparatus)
   Genes: 100689347 or 100689430 or 100689434 or 100689346 or 100689435 or 100689438

70. S23TN19g
   4 cmp-n-acetylneuraminate + l2n2bdl4fn4m2masn => 4 proton + 4 cmp c9h12n3o8p + s4l2n2bdl4fn4m2masn  (Golgi apparatus)
   Genes: 100689187 or 100689440 or 100767717 or 113830645 or 100754088

71. M1613N3xN3T2g
   3 udp-n-acetyl-d-glucosamine + l4fn4m2masn => 3 proton + 3 udp c9h11n2o12p2 + n3l4fn4m2masn  (Golgi apparatus)
   Genes: 100773213 or 100769077 or 100768656 or 100760456 or 100766691

72. G14N20g
   3 udpgalactose + n3l4fn4m2masn => 3 proton + 3 udp c9h11n2o12p2 + l3n3l4fn4m2masn  (Golgi apparatus)
   Genes: 100689347 or 100689430 or 100689434 or 100689346 or 100689435 or 100689438

73. S23TN21g
   4 cmp-n-acetylneuraminate + l3n3l4fn4m2masn => 4 proton + 4 cmp c9h12n3o8p + s4l3n3l4fn4m2masn  (Golgi apparatus)
   Genes: 100689187 or 100689440 or 100767717 or 113830645 or 100754088

74. M16N1216N3T2g
   2 udp-n-acetyl-d-glucosamine + l4fn4m2masn => 2 proton + 2 udp c9h11n2o12p2 + n2cdl4fn4m2masn  (Golgi apparatus)
   Genes: 100773213 or 100769077 or 100768656 or 100760456 or 100766691

75. G14N16g
   2 udpgalactose + n2cdl4fn4m2masn => 2 proton + 2 udp c9h11n2o12p2 + l2n2cdl4fn4m2masn  (Golgi apparatus)
   Genes: 100689347 or 100689430 or 100689434 or 100689346 or 100689435 or 100689438

76. S23TN17g
   4 cmp-n-acetylneuraminate + l2n2cdl4fn4m2masn => 4 proton + 4 cmp c9h12n3o8p + s4l2n2cdl4fn4m2masn  (Golgi apparatus)
   Genes: 100689187 or 100689440 or 100767717 or 113830645 or 100754088

77. M16N12N3T2g
   udp-n-acetyl-d-glucosamine + l4fn4m2masn => proton + udp c9h11n2o12p2 + ncl4fn4m2masn  (Golgi apparatus)
   Genes: 100773213 or 100769077 or 100768656 or 100760456 or 100766691

78. G14N12g
   udpgalactose + ncl4fn4m2masn => proton + udp c9h11n2o12p2 + lncl4fn4m2masn  (Golgi apparatus)
   Genes: 100689347 or 100689430 or 100689434 or 100689346 or 100689435 or 100689438

79. S23TN13g
   4 cmp-n-acetylneuraminate + lncl4fn4m2masn => 4 proton + 4 cmp c9h12n3o8p + s4lncl4fn4m2masn  (Golgi apparatus)
   Genes: 100689187 or 100689440 or 100767717 or 113830645 or 100754088

80. M16N16N3T2g
   udp-n-acetyl-d-glucosamine + l4fn4m2masn => proton + udp c9h11n2o12p2 + ndl4fn4m2masn  (Golgi apparatus)
   Genes: 100773213 or 100769077 or 100768656 or 100760456 or 100766691

81. G14N10g
   udpgalactose + ndl4fn4m2masn => proton + udp c9h11n2o12p2 + lndl4fn4m2masn  (Golgi apparatus)
   Genes: 100689347 or 100689430 or 100689434 or 100689346 or 100689435 or 100689438

82. S23TN11g
   4 cmp-n-acetylneuraminate + lndl4fn4m2masn => 4 proton + 4 cmp c9h12n3o8p + s4lndl4fn4m2masn  (Golgi apparatus)
   Genes: 100689187 or 100689440 or 100767717 or 113830645 or 100754088

83. S23TN7g
   4 cmp-n-acetylneuraminate + l4fn4m2masn => 4 proton + 4 cmp c9h12n3o8p + s4l4fn4m2masn  (Golgi apparatus)
   Genes: 100689187 or 100689440 or 100767717 or 113830645 or 100754088

84. beta-N-acetylglucosaminylglycopeptide beta-1,4-galactosyltransferase
   udpgalactose + l4fn4m2masn => proton + udp c9h11n2o12p2 + l5fn4m2masn  (Golgi apparatus)
   Genes: 100689430 or 100689346 or 100689434 or 100689347

85. alpha-1,6-mannosyl-glycoprotein 4-beta-N-acetylglucosaminyltransferase
   udp-n-acetyl-d-glucosamine + l5fn4m2masn => proton + udp c9h11n2o12p2 + l5fn5m2masn  (Golgi apparatus)
   Genes: 100760589

86. beta-N-acetylglucosaminylglycopeptide beta-1,4-galactosyltransferase
   2 udpgalactose + l4fn4m2masn => proton + udp c9h11n2o12p2 + l6fn4m2masn  (Golgi apparatus)
   Genes: 100689430 or 100689346 or 100689434 or 100689347

87. alpha-1,6-mannosyl-glycoprotein 4-beta-N-acetylglucosaminyltransferase
   2 udp-n-acetyl-d-glucosamine + l6fn4m2masn => 2 proton + 2 udp c9h11n2o12p2 + l6fn6m2masn  (Golgi apparatus)
   Genes: 100760589

88. M16N6T3g
   udp-n-acetyl-d-glucosamine + n4-{n-acetyl-beta-d-glucosaminyl-(1,2)-alpha-d-mannosyl-(1,3)-[n-acetyl-beta-d-glucosaminyl-(1,2)-alpha-d-mannosyl-(1,6)]-beta-d-mannosyl-(1,4)-n-acetyl-beta-d-glucosaminyl-(1,4)-[alpha-l-fucosyl-(1,6)]-n-acetyl-beta-d-glucosaminyl}asparagine => proton + udp c9h11n2o12p2 + fn3rm2masn  (Golgi apparatus)
   Genes: 100760162 or 100771275

89. G14N5g
   3 udpgalactose + fn3rm2masn => 3 proton + 3 udp c9h11n2o12p2 + l3fn3rm2masn  (Golgi apparatus)
   Genes: 100689347 or 100689430 or 100689434 or 100689346 or 100689435 or 100689438

90. S23TN6g
   3 cmp-n-acetylneuraminate + l3fn3rm2masn => 3 proton + 3 cmp c9h12n3o8p + s3l3fn3rm2masn  (Golgi apparatus)
   Genes: 100689187 or 100689440 or 100767717 or 113830645 or 100754088

91. M13N4T3g
   udp-n-acetyl-d-glucosamine + fn3rm2masn => proton + udp c9h11n2o12p2 + fn4m2masn  (Golgi apparatus)
   Genes: 100768637 or 100766200 or 100774333

92. beta-N-acetylglucosaminylglycopeptide beta-1,4-galactosyltransferase
   udpgalactose + n4-{n-acetyl-beta-d-glucosaminyl-(1,2)-alpha-d-mannosyl-(1,3)-[n-acetyl-beta-d-glucosaminyl-(1,2)-alpha-d-mannosyl-(1,6)]-beta-d-mannosyl-(1,4)-n-acetyl-beta-d-glucosaminyl-(1,4)-[alpha-l-fucosyl-(1,6)]-n-acetyl-beta-d-glucosaminyl}asparagine => proton + udp c9h11n2o12p2 + lfn2m2masn  (Golgi apparatus)
   Genes: 100689430 or 100689346 or 100689434 or 100689347

93. beta-N-acetylglucosaminylglycopeptide beta-1,4-galactosyltransferase
   udpgalactose + fnm2masn => proton + udp c9h11n2o12p2 + lfnm2masn  (Golgi apparatus)
   Genes: 100689430 or 100689346 or 100689434 or 100689347

94. mannosyl-oligosaccharide 1,3-1,6-alpha-mannosidase
   2 h2o + (n-acetyl-d-glucosaminyl-(alpha-d-mannosyl)4-beta-d-mannosyl-diacetylchitobiosyl)-l-asparagine (protein) => (n-acetyl-d-glucosaminyl-(alpha-d-mannosyl)2-beta-d-mannosyl-diacetylchitobiosyl)-l-asparagine (protein) + 2 d-mannose  (Golgi apparatus)
   Genes: 100757006 or 100764014

95. F6T3g
   gdp-l-fucose + (n-acetyl-d-glucosaminyl-(alpha-d-mannosyl)2-beta-d-mannosyl-diacetylchitobiosyl)-l-asparagine (protein) => proton + gdp c10h12n5o11p2 + fnm2masn  (Golgi apparatus)
   Genes: 100751648

96. alpha-1,6-mannosyl-glycoprotein 2-beta-N-acetylglucosaminyltransferase
   udp-n-acetyl-d-glucosamine + (n-acetyl-d-glucosaminyl-(alpha-d-mannosyl)2-beta-d-mannosyl-diacetylchitobiosyl)-l-asparagine (protein) => proton + udp c9h11n2o12p2 + ((n-acetyl-d-glucosaminyl)2-(alpha-d-mannosyl)2-beta-d-mannosyl-diacetylchitobiosyl)-l-asparagine (protein)  (Golgi apparatus)
   Genes: 100753385

97. glycoprotein 6-alpha-L-fucosyltransferase
   gdp-l-fucose + ((n-acetyl-d-glucosaminyl)2-(alpha-d-mannosyl)2-beta-d-mannosyl-diacetylchitobiosyl)-l-asparagine (protein) => proton + gdp c10h12n5o11p2 + n4-{n-acetyl-beta-d-glucosaminyl-(1,2)-alpha-d-mannosyl-(1,3)-[n-acetyl-beta-d-glucosaminyl-(1,2)-alpha-d-mannosyl-(1,6)]-beta-d-mannosyl-(1,4)-n-acetyl-beta-d-glucosaminyl-(1,4)-[alpha-l-fucosyl-(1,6)]-n-acetyl-beta-d-glucosaminyl}asparagine  (Golgi apparatus)
   Genes: 100751648